AGORA2 Clostridiaceae nov ERR2221361: Galactose metabolism
Organism: Clostridiaceae nov ERR2221361
4 reactions and 6 genes.

reaction | equation | compartment | EC | gene rule | PMID
GALK: Galactokinase | ATP + D-Galactose => ADP + D-galactopyranose 1-phosphate + H+ | cytosol | 2.7.1.6 | ERR2221361.contigs.RAST.CDS.3056 | -
GALT: Galactose-1-Phosphate Uridylyltransferase | D-galactopyranose 1-phosphate + H+ + UTP <=> Diphosphate + UDP-D-galactose(2-) | cytosol | 2.7.7.10, 2.7.7.64 | ERR2221361.contigs.RAST.CDS.3057 | -
UDPG4E: UDPglucose 4-Epimerase | UDPglucose <=> UDP-D-galactose(2-) | cytosol | 5.1.3.2 | ERR2221361.contigs.RAST.CDS.2401 or ERR2221361.contigs.RAST.CDS.3136 or ERR2221361.contigs.RAST.CDS.2348 | -
GALU: UTP-Glucose-1-Phosphate Uridylyltransferase | D-Glucose 1-phosphate + H+ + UTP <=> Diphosphate + UDPglucose | cytosol | 2.7.7.9 | ERR2221361.contigs.RAST.CDS.1223 | -

Genes: ERR2221361.contigs.RAST.CDS.3056, ERR2221361.contigs.RAST.CDS.3057, ERR2221361.contigs.RAST.CDS.1223, ERR2221361.contigs.RAST.CDS.2401, ERR2221361.contigs.RAST.CDS.3136, ERR2221361.contigs.RAST.CDS.2348